L-glutamate degradation II in an organism or community that the file does not name
Subsystem of filtered-Reactions.tbl (DriesClose/Validation-PaRMMoSaHN), a genome-scale metabolic model of an organism or community that the file does not name. It holds 8 reactions and 2 genes.

- 2-Oxoglutarate + L-Aspartate <=> L-Glutamate + Oxaloacetate in the cytosol. L-Aspartate:2-oxoglutarate aminotransferase (EC 2.6.1.1), encoded by OCPOBL_04985.
- 2-Oxoglutarate + L-Phenylalanine <=> L-Glutamate + Phenylpyruvate in the cytosol. L-Phenylalanine:2-oxoglutarate aminotransferase (EC 2.6.1.1, 2.6.1.57, 2.6.1.27), encoded by OCPOBL_04985.
- 2-Oxoglutarate + L-Tyrosine <=> L-Glutamate + p-hydroxyphenylpyruvate in the cytosol. L-Tyrosine:2-oxoglutarate aminotransferase (EC 2.6.1.1), encoded by OCPOBL_04985.
- 2-Oxoglutarate + L-Cysteine <=> L-Glutamate + Mercaptopyruvate in the cytosol. L-Cysteine:2-oxoglutarate aminotransferase (EC 2.6.1.1), encoded by OCPOBL_04985.
- 2-Oxoglutarate + L-Cysteate <=> L-Glutamate + 3-Sulfopyruvate in the cytosol. L-Cysteate:2-oxoglutarate aminotransferase (EC 2.6.1.1), encoded by OCPOBL_04985.
- 2-Oxoglutarate + 3-Sulfinoalanine <=> L-Glutamate + 3-Sulfinopyruvate in the cytosol. 3-Sulfino-L-alanine:2-oxoglutarate aminotransferase (EC 2.6.1.1), encoded by OCPOBL_04985.
- 2-Oxoglutarate + (2S,4R)-2-amino-4-hydroxypentanedioate <=> L-Glutamate + (2R)-2-hydroxy-4-oxopentanedioate in the cytosol. L-erythro-4-Hydroxyglutamate:2-oxoglutarate aminotransferase (EC 2.6.1.1), encoded by OCPOBL_04985.
- L-Aspartate => NH3 + Fumarate in the cytosol. L-Aspartate ammonia-lyase (EC 4.3.1.1), encoded by OCPOBL_10285.

Genes: OCPOBL_04985, OCPOBL_10285